One subsystem of ecModel_batch (SysBioChalmers/EnzymeConstrained_humanModels), a genome-scale metabolic model of Homo sapiens: 97 reactions and 17 genes.

- H2O + palmitoyl-CoA -> pmet_HMR_0709 in the peroxisome. (arm), encoded by ACOT7 or ACOT2 or PPT1 or ACOT1 or PPT2 or EGFL8.
- pmet_HMR_0709 [peroxisome] + 0.0075075 prot_O00154 [extracellular] -> CoA [peroxisome] + H+ [peroxisome] + palmitate [peroxisome]. (No1), encoded by ACOT7.
- 0.0075075 prot_P49753 [extracellular] + pmet_HMR_0709 [peroxisome] -> CoA [peroxisome] + H+ [peroxisome] + palmitate [peroxisome]. (No2), encoded by ACOT2.
- pmet_HMR_0709 [peroxisome] + 2.442e-05 prot_P50897 [extracellular] -> CoA [peroxisome] + H+ [peroxisome] + palmitate [peroxisome]. (No3), encoded by PPT1.
- pmet_HMR_0709 [peroxisome] + 0.0075075 prot_Q86TX2 [extracellular] -> CoA [peroxisome] + H+ [peroxisome] + palmitate [peroxisome]. (No4), encoded by ACOT1.
- pmet_HMR_0709 [peroxisome] + 1.6734e-05 prot_Q9UMR5 [extracellular] -> CoA [peroxisome] + H+ [peroxisome] + palmitate [peroxisome]. (No5), encoded by PPT2.
- dodecanoyl-[ACP] [cytosol] + H2O [cytosol] + 6.6138e-11 prot_P49327 [extracellular] -> [ACP] [cytosol] + H+ [cytosol] + lauric acid [cytosol]. (No1), encoded by FASN.
- [ACP] [cytosol] + acetyl-CoA [cytosol] + 0.00010288 prot_P49327 [extracellular] -> acetyl-[ACP] [cytosol] + CoA [cytosol]. (No1), encoded by FASN.
- [ACP] + malonyl-CoA -> pmet_HMR_2151 in the cytosol. (arm), encoded by MCAT or FASN.
- pmet_HMR_2151 [cytosol] + 2.7778e-06 prot_Q8IVS2 [extracellular] -> CoA [cytosol] + malonyl-[ACP] [cytosol]. (No1), encoded by MCAT.
- H+ [cytosol] + hexadecanoyl-[ACP] [cytosol] + malonyl-[ACP] [cytosol] + 5.0413e-07 prot_Q9NWU1 [extracellular] -> [ACP] [cytosol] + CO2 [cytosol] + 3-Oxostearoyl-ACP [cytosol]. 3-Oxoacyl-Acp Synthase, Mitochondrial Polyunsaturated Fatty Acid Biosynthesis (No1), encoded by OXSM.
- H+ [cytosol] + NADPH [cytosol] + 3-Oxostearoyl-ACP [cytosol] + 8.0585e-07 prot_P49327 [extracellular] -> NADP+ [cytosol] + 3-Hydroxystearoyl-ACP [cytosol]. Fatty Acid Synthase Polyunsaturated Fatty Acid Biosynthesis (No1), encoded by FASN.
- 3-Hydroxystearoyl-ACP [cytosol] + 6.6138e-11 prot_P49327 [extracellular] -> H2O [cytosol] + (2E)-Octadecenoyl-ACP [cytosol]. Fatty Acid Synthase Polyunsaturated Fatty Acid Biosynthesis (No1), encoded by FASN.
- H+ [cytosol] + NADPH [cytosol] + (2E)-Octadecenoyl-ACP [cytosol] + 8.0585e-07 prot_P49327 [extracellular] -> NADP+ [cytosol] + Stearoyl-ACP [cytosol]. Fatty Acid Synthase Polyunsaturated Fatty Acid Biosynthesis (No1), encoded by FASN.
- 0.00010288 prot_P49327 [extracellular] + pmet_HMR_2151 [cytosol] -> CoA [cytosol] + malonyl-[ACP] [cytosol]. (No2), encoded by FASN.
- H2O [cytosol] + tetradecanoyl-[ACP] [cytosol] + 6.6138e-11 prot_P49327 [extracellular] -> [ACP] [cytosol] + H+ [cytosol] + myristic acid [cytosol]. (No1), encoded by FASN.
- H2O [cytosol] + hexadecanoyl-[ACP] [cytosol] + 6.6138e-11 prot_P49327 [extracellular] -> [ACP] [cytosol] + H+ [cytosol] + palmitate [cytosol]. (No1), encoded by FASN.
- H2O [cytosol] + tridecanoyl-[ACP] [cytosol] + 6.6138e-11 prot_P49327 [extracellular] -> [ACP] [cytosol] + H+ [cytosol] + tridecylic acid [cytosol]. (No1), encoded by FASN.
- H2O [cytosol] + pentadecanoyl-[ACP] [cytosol] + 6.6138e-11 prot_P49327 [extracellular] -> [ACP] [cytosol] + H+ [cytosol] + pentadecylic acid [cytosol]. (No1), encoded by FASN.
- H2O [cytosol] + heptadecanoyl-[ACP] [cytosol] + 6.6138e-11 prot_P49327 [extracellular] -> [ACP] [cytosol] + H+ [cytosol] + margaric acid [cytosol]. (No1), encoded by FASN.
- H+ [cytosol] + NADH [cytosol] + O2 [cytosol] + palmitoyl-CoA [cytosol] + 0.00079365 prot_O00767 [extracellular] -> 2 H2O [cytosol] + NAD+ [cytosol] + palmitoleoyl-CoA [cytosol]. Palmitoyl Coenzyme A Desaturase (N-C16:0CoA -> N-C16:1CoA) (No1), encoded by SCD.
- H+ + malonyl-CoA + palmitoleoyl-CoA -> pmet_RE3241C in the cytosol. RE3241C (arm), encoded by ELOVL5 or ELOVL4 or ELOVL6.
- 0.00010288 prot_Q9NYP7 [extracellular] + pmet_RE3241C [cytosol] -> CO2 [cytosol] + CoA [cytosol] + 3-Oxo-Cis-9-Octadecenoyl Coenzyme A [cytosol]. RE3241C (No1), encoded by ELOVL5.
- 0.00010288 prot_Q9GZR5 [extracellular] + pmet_RE3241C [cytosol] -> CO2 [cytosol] + CoA [cytosol] + 3-Oxo-Cis-9-Octadecenoyl Coenzyme A [cytosol]. RE3241C (No2), encoded by ELOVL4.
- 0.00010288 prot_Q9H5J4 [extracellular] + pmet_RE3241C [cytosol] -> CO2 [cytosol] + CoA [cytosol] + 3-Oxo-Cis-9-Octadecenoyl Coenzyme A [cytosol]. RE3241C (No3), encoded by ELOVL6.
- H+ [cytosol] + linolenoyl-CoA [cytosol] + NADH [cytosol] + O2 [cytosol] + 0.0073409 prot_O95864 [extracellular] -> (6Z,9Z,12Z,15Z)-octadecatetraenoyl-CoA [cytosol] + 2 H2O [cytosol] + NAD+ [cytosol]. Fatty Acyl Coenzyme A Desaturase (N-C18:2CoA -> N-C18:3CoA) (No1), encoded by FADS2.
- (6Z,9Z,12Z,15Z)-octadecatetraenoyl-CoA + 5 H+ + malonyl-CoA + 4 NADPH + O2 -> pmet_FAEL184 in the cytosol. Fatty-Acyl Coenzyme A Elongation (N-C20:4CoA) (arm), encoded by ELOVL5 or ELOVL4 or ELOVL6.
- 0.00010288 prot_Q9NYP7 [extracellular] + pmet_FAEL184 [cytosol] -> (8Z,11Z,14Z,17Z)-eicosatetraenoyl-CoA [cytosol] + CO2 [cytosol] + CoA [cytosol] + 3 H2O [cytosol] + 4 NADP+ [cytosol]. Fatty-Acyl Coenzyme A Elongation (N-C20:4CoA) (No1), encoded by ELOVL5.
- (8Z,11Z,14Z,17Z)-eicosatetraenoyl-CoA [cytosol] + H+ [cytosol] + NADH [cytosol] + O2 [cytosol] + 0.00079365 prot_O60427 [extracellular] -> (5Z,8Z,11Z,14Z,17Z)-eicosapentaenoyl-CoA [cytosol] + 2 H2O [cytosol] + NAD+ [cytosol]. Fatty Acyl Coenzyme A Desaturase (N-C20:4CoA -> N-C20:5CoA) (No1), encoded by FADS1.
- (5Z,8Z,11Z,14Z,17Z)-eicosapentaenoyl-CoA + 5 H+ + malonyl-CoA + 4 NADPH + O2 -> pmet_FAEL205 in the cytosol. Fatty-Acyl Coenzyme A Elongation (N-C20:5CoA) (arm), encoded by ELOVL5 or ELOVL4 or ELOVL6.
- 0.00010288 prot_Q9NYP7 [extracellular] + pmet_FAEL205 [cytosol] -> (7Z,10Z,13Z,16Z,19Z)-docosapentaenoyl-CoA [cytosol] + CO2 [cytosol] + CoA [cytosol] + 3 H2O [cytosol] + 4 NADP+ [cytosol]. Fatty-Acyl Coenzyme A Elongation (N-C20:5CoA) (No1), encoded by ELOVL5.
- 0.00010288 prot_Q9GZR5 [extracellular] + pmet_FAEL205 [cytosol] -> (7Z,10Z,13Z,16Z,19Z)-docosapentaenoyl-CoA [cytosol] + CO2 [cytosol] + CoA [cytosol] + 3 H2O [cytosol] + 4 NADP+ [cytosol]. Fatty-Acyl Coenzyme A Elongation (N-C20:5CoA) (No2), encoded by ELOVL4.
- 0.00010288 prot_Q9H5J4 [extracellular] + pmet_FAEL205 [cytosol] -> (7Z,10Z,13Z,16Z,19Z)-docosapentaenoyl-CoA [cytosol] + CO2 [cytosol] + CoA [cytosol] + 3 H2O [cytosol] + 4 NADP+ [cytosol]. Fatty-Acyl Coenzyme A Elongation (N-C20:5CoA) (No3), encoded by ELOVL6.
- 0.00010288 prot_Q9GZR5 [extracellular] + pmet_FAEL184 [cytosol] -> (8Z,11Z,14Z,17Z)-eicosatetraenoyl-CoA [cytosol] + CO2 [cytosol] + CoA [cytosol] + 3 H2O [cytosol] + 4 NADP+ [cytosol]. Fatty-Acyl Coenzyme A Elongation (N-C20:4CoA) (No2), encoded by ELOVL4.
- 0.00010288 prot_Q9H5J4 [extracellular] + pmet_FAEL184 [cytosol] -> (8Z,11Z,14Z,17Z)-eicosatetraenoyl-CoA [cytosol] + CO2 [cytosol] + CoA [cytosol] + 3 H2O [cytosol] + 4 NADP+ [cytosol]. Fatty-Acyl Coenzyme A Elongation (N-C20:4CoA) (No3), encoded by ELOVL6.
- H+ [cytosol] + NADH [cytosol] + O2 [cytosol] + stearoyl-CoA [cytosol] + 0.00079365 prot_O00767 [extracellular] -> 2 H2O [cytosol] + NAD+ [cytosol] + oleoyl-CoA [cytosol]. Stearoyl Coenzyme A Desaturase (N-C18:0CoA -> N-C18:1CoA) (No1), encoded by SCD.
- H+ [cytosol] + NADH [cytosol] + O2 [cytosol] + oleoyl-CoA [cytosol] + 0.0073409 prot_O95864 [extracellular] -> (6Z,9Z)-octadecadienoyl-CoA [cytosol] + 2 H2O [cytosol] + NAD+ [cytosol]. Fatty Acyl Coenzyme A Desaturase (N-C18:1CoA -> N-C18:2CoA) (No1), encoded by FADS2.
- H+ [cytosol] + NADH [cytosol] + O2 [cytosol] + stearoyl-CoA [cytosol] + 0.00079365 prot_O00767 [extracellular] -> 2 H2O [cytosol] + NAD+ [cytosol] + 11-Octadecenoyl Coenzyme A [cytosol]. Stearoyl Coenzyme A Desaturase (N-C18:0CoA -> N-C18:1CoA) (No1), encoded by SCD.
- H+ [cytosol] + NADH [cytosol] + O2 [cytosol] + 11-Octadecenoyl Coenzyme A [cytosol] + 0.0073409 prot_O95864 [extracellular] -> (6Z,9Z)-octadecadienoyl-CoA [cytosol] + 2 H2O [cytosol] + NAD+ [cytosol]. Fatty Acyl Coenzyme A Desaturase (N-C18:1CoA -> N-C18:2CoA) (No1), encoded by FADS2.
- H+ [cytosol] + NADH [cytosol] + O2 [cytosol] + stearoyl-CoA [cytosol] + 0.00079365 prot_O00767 [extracellular] -> (2E)-octadecenoyl-CoA [cytosol] + 2 H2O [cytosol] + NAD+ [cytosol]. Stearoyl Coenzyme A Desaturase (N-C18:0CoA -> N-C18:1CoA) (No1), encoded by SCD.
- (2E)-octadecenoyl-CoA [cytosol] + H+ [cytosol] + NADH [cytosol] + O2 [cytosol] + 0.0073409 prot_O95864 [extracellular] -> (6Z,9Z)-octadecadienoyl-CoA [cytosol] + 2 H2O [cytosol] + NAD+ [cytosol]. Fatty Acyl Coenzyme A Desaturase (N-C18:1CoA -> N-C18:2CoA) (No1), encoded by FADS2.
- H+ + linoleoyl-CoA + NADH + O2 -> pmet_DESAT18_9 in the cytosol. Fatty Acyl Coenzyme A Desaturase (N-C18:2CoA -> N-C18:3CoA) (arm), encoded by FADS2 or FADS1.
- 0.0073409 prot_O95864 [extracellular] + pmet_DESAT18_9 [cytosol] -> gamma-linolenoyl-CoA [cytosol] + 2 H2O [cytosol] + NAD+ [cytosol]. Fatty Acyl Coenzyme A Desaturase (N-C18:2CoA -> N-C18:3CoA) (No1), encoded by FADS2.
- gamma-linolenoyl-CoA + 5 H+ + malonyl-CoA + 4 NADPH + O2 -> pmet_FAEL183 in the cytosol. Fatty-Acyl Coenzyme A Elongation (N-C18:3CoA) (arm), encoded by ELOVL5 or ELOVL4 or ELOVL6.
- 0.00010288 prot_Q9NYP7 [extracellular] + pmet_FAEL183 [cytosol] -> CO2 [cytosol] + CoA [cytosol] + dihomo-gamma-linolenoyl-CoA [cytosol] + 3 H2O [cytosol] + 4 NADP+ [cytosol]. Fatty-Acyl Coenzyme A Elongation (N-C18:3CoA) (No1), encoded by ELOVL5.
- dihomo-gamma-linolenoyl-CoA [cytosol] + H+ [cytosol] + NADH [cytosol] + O2 [cytosol] + 0.00079365 prot_O60427 [extracellular] -> arachidonyl-CoA [cytosol] + 2 H2O [cytosol] + NAD+ [cytosol]. Fatty Acyl Coenzyme A Desaturase (N-C20:3CoA -> N-C20:4CoA) (No1), encoded by FADS1.
- arachidonyl-CoA + 5 H+ + malonyl-CoA + 4 NADPH + O2 -> pmet_FAEL204 in the cytosol. Fatty-Acyl Coenzyme A Elongation (N-C20:4CoA) (arm), encoded by ELOVL5 or ELOVL4 or ELOVL6.
- 0.00010288 prot_Q9NYP7 [extracellular] + pmet_FAEL204 [cytosol] -> (7Z,10Z,13Z,16Z)-docosatetraenoyl-CoA [cytosol] + CO2 [cytosol] + CoA [cytosol] + 3 H2O [cytosol] + 4 NADP+ [cytosol]. Fatty-Acyl Coenzyme A Elongation (N-C20:4CoA) (No1), encoded by ELOVL5.
- 0.00010288 prot_Q9GZR5 [extracellular] + pmet_FAEL204 [cytosol] -> (7Z,10Z,13Z,16Z)-docosatetraenoyl-CoA [cytosol] + CO2 [cytosol] + CoA [cytosol] + 3 H2O [cytosol] + 4 NADP+ [cytosol]. Fatty-Acyl Coenzyme A Elongation (N-C20:4CoA) (No2), encoded by ELOVL4.
- 0.00010288 prot_Q9H5J4 [extracellular] + pmet_FAEL204 [cytosol] -> (7Z,10Z,13Z,16Z)-docosatetraenoyl-CoA [cytosol] + CO2 [cytosol] + CoA [cytosol] + 3 H2O [cytosol] + 4 NADP+ [cytosol]. Fatty-Acyl Coenzyme A Elongation (N-C20:4CoA) (No3), encoded by ELOVL6.
- 0.00010288 prot_Q9GZR5 [extracellular] + pmet_FAEL183 [cytosol] -> CO2 [cytosol] + CoA [cytosol] + dihomo-gamma-linolenoyl-CoA [cytosol] + 3 H2O [cytosol] + 4 NADP+ [cytosol]. Fatty-Acyl Coenzyme A Elongation (N-C18:3CoA) (No2), encoded by ELOVL4.
- 0.00010288 prot_Q9H5J4 [extracellular] + pmet_FAEL183 [cytosol] -> CO2 [cytosol] + CoA [cytosol] + dihomo-gamma-linolenoyl-CoA [cytosol] + 3 H2O [cytosol] + 4 NADP+ [cytosol]. Fatty-Acyl Coenzyme A Elongation (N-C18:3CoA) (No3), encoded by ELOVL6.
- 0.00079365 prot_O60427 [extracellular] + pmet_DESAT18_9 [cytosol] -> gamma-linolenoyl-CoA [cytosol] + 2 H2O [cytosol] + NAD+ [cytosol]. Fatty Acyl Coenzyme A Desaturase (N-C18:2CoA -> N-C18:3CoA) (No2), encoded by FADS1.
- acetyl-CoA [cytosol] + 9 H+ [cytosol] + 3 malonyl-CoA [cytosol] + 6 NADPH [cytosol] + 0.00010288 prot_P49327 [extracellular] -> 3 CO2 [cytosol] + 3 CoA [cytosol] + 3 H2O [cytosol] + 6 NADP+ [cytosol] + octanoyl-CoA [cytosol]. Fatty Acyl Coenzyme A Synthase (N-C8:0CoA), Lumped Reaction (No1), encoded by FASN.
- HMA [cytosol] + NADP+ [cytosol] + 6.6138e-11 prot_P49327 [extracellular] -> 3-oxotetradecanoyl-[ACP] [cytosol] + H+ [cytosol] + NADPH [cytosol]. (3R)-3-Hydroxytetradecanoyl-[Acyl-Carrier-Protein]:NADP+ Oxidoreductase Fatty Acid Biosynthesis (No1), encoded by FASN.
- H+ + malonyl-CoA + eicosanoyl-CoA + 0.00010684 prot_Q9Y4K0 -> CO2 + CoA + 3-oxodocosanoyl-CoA in the extracellular. RE0569E (No1), encoded by LOXL2.
- H+ + malonyl-CoA + palmitoleoyl-CoA -> pmet_RE3241R in the endoplasmic reticulum. RE3241R (arm), encoded by ELOVL5 or ELOVL1 or ELOVL6.
- 0.00010288 prot_Q9NYP7 [extracellular] + pmet_RE3241R [endoplasmic reticulum] -> CO2 [endoplasmic reticulum] + CoA [endoplasmic reticulum] + 3-Oxo-Cis-9-Octadecenoyl Coenzyme A [endoplasmic reticulum]. RE3241R (No1), encoded by ELOVL5.
- H+ [endoplasmic reticulum] + NADPH [endoplasmic reticulum] + 3-Oxo-Cis-9-Octadecenoyl Coenzyme A [endoplasmic reticulum] + 3.8052e-06 prot_Q9BW60 [extracellular] -> NADP+ [endoplasmic reticulum] + 3(S)-Hydroxy-Cis-9-Octadecenoyl Coenzyme A [endoplasmic reticulum]. RE3242R (No1), encoded by ELOVL1.
- 3(S)-Hydroxy-Cis-9-Octadecenoyl Coenzyme A [endoplasmic reticulum] + 1.4172e-07 prot_Q9BW60 [extracellular] -> H2O [endoplasmic reticulum] + Trans,Cis-2,9-Octadecadienoyl Coenzyme A [endoplasmic reticulum]. RE3243R (No1), encoded by ELOVL1.
- H+ [endoplasmic reticulum] + NADPH [endoplasmic reticulum] + Trans,Cis-2,9-Octadecadienoyl Coenzyme A [endoplasmic reticulum] + 3.8052e-06 prot_Q9BW60 [extracellular] -> NADP+ [endoplasmic reticulum] + oleoyl-CoA [endoplasmic reticulum]. RE3244R (No1), encoded by ELOVL1.
- H+ + malonyl-CoA + oleoyl-CoA -> pmet_RE3224R in the endoplasmic reticulum. RE3224R (arm), encoded by ELOVL5 or ELOVL1 or ELOVL6.
- 0.00010288 prot_Q9NYP7 [extracellular] + pmet_RE3224R [endoplasmic reticulum] -> CO2 [endoplasmic reticulum] + CoA [endoplasmic reticulum] + 3-oxo-11-cis-eicosenoyl-CoA [endoplasmic reticulum]. RE3224R (No1), encoded by ELOVL5.
- H+ [endoplasmic reticulum] + NADPH [endoplasmic reticulum] + 3-oxo-11-cis-eicosenoyl-CoA [endoplasmic reticulum] + 3.8052e-06 prot_Q9BW60 [extracellular] -> NADP+ [endoplasmic reticulum] + 3(S)-hydroxy-11-cis-eicosenoyl-CoA [endoplasmic reticulum]. RE3227R (No1), encoded by ELOVL1.
- 3(S)-hydroxy-11-cis-eicosenoyl-CoA [endoplasmic reticulum] + 1.4172e-07 prot_Q9BW60 [extracellular] -> H2O [endoplasmic reticulum] + trans,cis-2,11-eicosadienoyl-CoA [endoplasmic reticulum]. RE3228R (No1), encoded by ELOVL1.
- H+ [endoplasmic reticulum] + NADPH [endoplasmic reticulum] + trans,cis-2,11-eicosadienoyl-CoA [endoplasmic reticulum] + 3.8052e-06 prot_Q9BW60 [extracellular] -> (11Z)-eicosenoyl-CoA [endoplasmic reticulum] + NADP+ [endoplasmic reticulum]. RE3229R (No1), encoded by ELOVL1.
- (11Z)-eicosenoyl-CoA + H+ + malonyl-CoA -> pmet_RE3225R in the endoplasmic reticulum. RE3225R (arm), encoded by ELOVL5 or ELOVL1 or ELOVL6.
- 0.00010288 prot_Q9NYP7 [extracellular] + pmet_RE3225R [endoplasmic reticulum] -> CO2 [endoplasmic reticulum] + CoA [endoplasmic reticulum] + 3-oxo-13cis-docosenoyl-CoA [endoplasmic reticulum]. RE3225R (No1), encoded by ELOVL5.
- H+ [endoplasmic reticulum] + NADPH [endoplasmic reticulum] + 3-oxo-13cis-docosenoyl-CoA [endoplasmic reticulum] + 3.8052e-06 prot_Q9BW60 [extracellular] -> NADP+ [endoplasmic reticulum] + 3(S)-hydroxy-13-cis-docosenoyl-CoA [endoplasmic reticulum]. RE3230R (No1), encoded by ELOVL1.
- 3(S)-hydroxy-13-cis-docosenoyl-CoA [endoplasmic reticulum] + 1.4172e-07 prot_Q9BW60 [extracellular] -> H2O [endoplasmic reticulum] + trans,cis-2,13-docosadienoyl-CoA [endoplasmic reticulum]. RE3231R (No1), encoded by ELOVL1.
- H+ [endoplasmic reticulum] + NADPH [endoplasmic reticulum] + trans,cis-2,13-docosadienoyl-CoA [endoplasmic reticulum] + 3.8052e-06 prot_Q9BW60 [extracellular] -> (13Z)-docosenoyl-CoA [endoplasmic reticulum] + NADP+ [endoplasmic reticulum]. RE3232R (No1), encoded by ELOVL1.
- (13Z)-docosenoyl-CoA + H+ + malonyl-CoA -> pmet_RE3226R in the endoplasmic reticulum. RE3226R (arm), encoded by ELOVL5 or ELOVL1 or ELOVL6.
- 0.00010288 prot_Q9NYP7 [extracellular] + pmet_RE3226R [endoplasmic reticulum] -> CO2 [endoplasmic reticulum] + CoA [endoplasmic reticulum] + 3-oxo-cis-15-tetracosaenoyl-CoA [endoplasmic reticulum]. RE3226R (No1), encoded by ELOVL5.
- H+ [endoplasmic reticulum] + NADPH [endoplasmic reticulum] + 3-oxo-cis-15-tetracosaenoyl-CoA [endoplasmic reticulum] + 3.8052e-06 prot_Q9BW60 [extracellular] -> NADP+ [endoplasmic reticulum] + 3(S)-hydroxy-cis-15-tetracosaenoyl-CoA [endoplasmic reticulum]. RE3234R (No1), encoded by ELOVL1.
- 3(S)-hydroxy-cis-15-tetracosaenoyl-CoA [endoplasmic reticulum] + 1.4172e-07 prot_Q9BW60 [extracellular] -> H2O [endoplasmic reticulum] + trans,cis-2,15-tetracosadienoyl-CoA [endoplasmic reticulum]. RE3235R (No1), encoded by ELOVL1.
- H+ [endoplasmic reticulum] + NADPH [endoplasmic reticulum] + trans,cis-2,15-tetracosadienoyl-CoA [endoplasmic reticulum] + 3.8052e-06 prot_Q9BW60 [extracellular] -> (15Z)-tetracosenoyl-CoA [endoplasmic reticulum] + NADP+ [endoplasmic reticulum]. RE3236R (No1), encoded by ELOVL1.
- (15Z)-tetracosenoyl-CoA [endoplasmic reticulum] + NADP+ [endoplasmic reticulum] + 1.4172e-07 prot_Q9BW60 [extracellular] -> H+ [endoplasmic reticulum] + NADPH [endoplasmic reticulum] + trans,cis-2,15-tetracosadienoyl-CoA [endoplasmic reticulum]. RE3236R (reversible) (No1), encoded by ELOVL1.
- H2O [endoplasmic reticulum] + trans,cis-2,15-tetracosadienoyl-CoA [endoplasmic reticulum] + 1.4172e-07 prot_Q9BW60 [extracellular] -> 3(S)-hydroxy-cis-15-tetracosaenoyl-CoA [endoplasmic reticulum]. RE3235R (reversible) (No1), encoded by ELOVL1.
- NADP+ [endoplasmic reticulum] + 3(S)-hydroxy-cis-15-tetracosaenoyl-CoA [endoplasmic reticulum] + 1.4172e-07 prot_Q9BW60 [extracellular] -> H+ [endoplasmic reticulum] + NADPH [endoplasmic reticulum] + 3-oxo-cis-15-tetracosaenoyl-CoA [endoplasmic reticulum]. RE3234R (reversible) (No1), encoded by ELOVL1.
- 0.00010288 prot_Q9BW60 [extracellular] + pmet_RE3226R [endoplasmic reticulum] -> CO2 [endoplasmic reticulum] + CoA [endoplasmic reticulum] + 3-oxo-cis-15-tetracosaenoyl-CoA [endoplasmic reticulum]. RE3226R (No2), encoded by ELOVL1.
- 0.00010288 prot_Q9H5J4 [extracellular] + pmet_RE3226R [endoplasmic reticulum] -> CO2 [endoplasmic reticulum] + CoA [endoplasmic reticulum] + 3-oxo-cis-15-tetracosaenoyl-CoA [endoplasmic reticulum]. RE3226R (No3), encoded by ELOVL6.
- (13Z)-docosenoyl-CoA [endoplasmic reticulum] + NADP+ [endoplasmic reticulum] + 1.4172e-07 prot_Q9BW60 [extracellular] -> H+ [endoplasmic reticulum] + NADPH [endoplasmic reticulum] + trans,cis-2,13-docosadienoyl-CoA [endoplasmic reticulum]. RE3232R (reversible) (No1), encoded by ELOVL1.
- H2O [endoplasmic reticulum] + trans,cis-2,13-docosadienoyl-CoA [endoplasmic reticulum] + 1.4172e-07 prot_Q9BW60 [extracellular] -> 3(S)-hydroxy-13-cis-docosenoyl-CoA [endoplasmic reticulum]. RE3231R (reversible) (No1), encoded by ELOVL1.
- NADP+ [endoplasmic reticulum] + 3(S)-hydroxy-13-cis-docosenoyl-CoA [endoplasmic reticulum] + 1.4172e-07 prot_Q9BW60 [extracellular] -> H+ [endoplasmic reticulum] + NADPH [endoplasmic reticulum] + 3-oxo-13cis-docosenoyl-CoA [endoplasmic reticulum]. RE3230R (reversible) (No1), encoded by ELOVL1.
- 0.00010288 prot_Q9BW60 [extracellular] + pmet_RE3225R [endoplasmic reticulum] -> CO2 [endoplasmic reticulum] + CoA [endoplasmic reticulum] + 3-oxo-13cis-docosenoyl-CoA [endoplasmic reticulum]. RE3225R (No2), encoded by ELOVL1.
- 0.00010288 prot_Q9H5J4 [extracellular] + pmet_RE3225R [endoplasmic reticulum] -> CO2 [endoplasmic reticulum] + CoA [endoplasmic reticulum] + 3-oxo-13cis-docosenoyl-CoA [endoplasmic reticulum]. RE3225R (No3), encoded by ELOVL6.
- (11Z)-eicosenoyl-CoA [endoplasmic reticulum] + NADP+ [endoplasmic reticulum] + 1.4172e-07 prot_Q9BW60 [extracellular] -> H+ [endoplasmic reticulum] + NADPH [endoplasmic reticulum] + trans,cis-2,11-eicosadienoyl-CoA [endoplasmic reticulum]. RE3229R (reversible) (No1), encoded by ELOVL1.
- H2O [endoplasmic reticulum] + trans,cis-2,11-eicosadienoyl-CoA [endoplasmic reticulum] + 1.4172e-07 prot_Q9BW60 [extracellular] -> 3(S)-hydroxy-11-cis-eicosenoyl-CoA [endoplasmic reticulum]. RE3228R (reversible) (No1), encoded by ELOVL1.
- NADP+ [endoplasmic reticulum] + 3(S)-hydroxy-11-cis-eicosenoyl-CoA [endoplasmic reticulum] + 1.4172e-07 prot_Q9BW60 [extracellular] -> H+ [endoplasmic reticulum] + NADPH [endoplasmic reticulum] + 3-oxo-11-cis-eicosenoyl-CoA [endoplasmic reticulum]. RE3227R (reversible) (No1), encoded by ELOVL1.
- 0.00010288 prot_Q9BW60 [extracellular] + pmet_RE3224R [endoplasmic reticulum] -> CO2 [endoplasmic reticulum] + CoA [endoplasmic reticulum] + 3-oxo-11-cis-eicosenoyl-CoA [endoplasmic reticulum]. RE3224R (No2), encoded by ELOVL1.
- 0.00010288 prot_Q9H5J4 [extracellular] + pmet_RE3224R [endoplasmic reticulum] -> CO2 [endoplasmic reticulum] + CoA [endoplasmic reticulum] + 3-oxo-11-cis-eicosenoyl-CoA [endoplasmic reticulum]. RE3224R (No3), encoded by ELOVL6.
- NADP+ [endoplasmic reticulum] + oleoyl-CoA [endoplasmic reticulum] + 0.0037037 prot_Q9BW60 [extracellular] -> H+ [endoplasmic reticulum] + NADPH [endoplasmic reticulum] + Trans,Cis-2,9-Octadecadienoyl Coenzyme A [endoplasmic reticulum]. RE3244R (reversible) (No1), encoded by ELOVL1.
- H2O [endoplasmic reticulum] + Trans,Cis-2,9-Octadecadienoyl Coenzyme A [endoplasmic reticulum] + 1.4172e-07 prot_Q9BW60 [extracellular] -> 3(S)-Hydroxy-Cis-9-Octadecenoyl Coenzyme A [endoplasmic reticulum]. RE3243R (reversible) (No1), encoded by ELOVL1.
- NADP+ [endoplasmic reticulum] + 3(S)-Hydroxy-Cis-9-Octadecenoyl Coenzyme A [endoplasmic reticulum] + 1.4172e-07 prot_Q9BW60 [extracellular] -> H+ [endoplasmic reticulum] + NADPH [endoplasmic reticulum] + 3-Oxo-Cis-9-Octadecenoyl Coenzyme A [endoplasmic reticulum]. RE3242R (reversible) (No1), encoded by ELOVL1.
- 0.00010288 prot_Q9BW60 [extracellular] + pmet_RE3241R [endoplasmic reticulum] -> CO2 [endoplasmic reticulum] + CoA [endoplasmic reticulum] + 3-Oxo-Cis-9-Octadecenoyl Coenzyme A [endoplasmic reticulum]. RE3241R (No2), encoded by ELOVL1.
- 0.00010288 prot_Q9H5J4 [extracellular] + pmet_RE3241R [endoplasmic reticulum] -> CO2 [endoplasmic reticulum] + CoA [endoplasmic reticulum] + 3-Oxo-Cis-9-Octadecenoyl Coenzyme A [endoplasmic reticulum]. RE3241R (No3), encoded by ELOVL6.
- H+ [cytosol] + myristoyl-CoA [cytosol] + NADH [cytosol] + O2 [cytosol] + 0.0073409 prot_O95864 [extracellular] -> 2 H2O [cytosol] + NAD+ [cytosol] + Tetradecenoyl Coenzyme A (N-C14:1) [cytosol]. Desaturation of Myristic Acid to 9-Tetradecenoic Acid (No1), encoded by FADS2.

Genes: ACOT7, ACOT2, PPT1, ACOT1, PPT2, EGFL8, FASN, MCAT, SCD, FADS2, FADS1, ELOVL5, ELOVL4, ELOVL6, OXSM, LOXL2, ELOVL1

Subsystem: Fatty acid biosynthesis